One subsystem of TorientalisShintoku (maureencarey/paradigm), a genome-scale metabolic model of an organism or community that the file does not name: 3 reactions and 1 gene.
The model file names no subsystems; reactions are grouped by the subsystem or pathway that their identifiers have in BiGG, VMH, KEGG or MetaCyc, so a group may be only a fragment of its pathway.

1. Citalopram:oxygen oxidoreductase (deaminating)
   Citalopram + H2O + O2 => Citalopram aldehyde + Dimethylamine + Hydrogen peroxide  (cytosol)
   Genes: TOT_010000622-t26_1-p1

2. Didemethylcitalopram:oxygen oxidoreductase (deaminating), EC 1.4.3.4
   Didemethylcitalopram + H2O + O2 => Citalopram aldehyde + Hydrogen peroxide + Ammonium  (cytosol)
   Genes: TOT_010000622-t26_1-p1

3. Demethylcitalopram:oxygen oxidoreductase (deaminating), EC 1.4.3.4
   Demethylcitalopram + H2O + O2 => Citalopram aldehyde + Hydrogen peroxide + Methylamine  (cytosol)
   Genes: TOT_010000622-t26_1-p1

Subsystem: Drug metabolism - cytochrome P450